# Biosynthesis of cofactors - Candidatus Caldatribacterium saccharofermentans GBS
KEGG pathway csah01240
Organism: Candidatus Caldatribacterium saccharofermentans GBS (Prokaryotes > Bacteria > Atribacterota > Atribacterales)
Genes are placed on KEGG's reference pathway by orthology. The organism may not use every step.
Only part of this genome's gene assignments is listed here.
Class: Pathway map

## Reactions
* Malonyl-[acp] methyl ester => 3-Ketoglutaryl-[acp] methyl ester. Malonyl-[acp] methyl ester + Malonyl-[acyl-carrier protein] <=> 3-Ketoglutaryl-[acp] methyl ester + CO2 + Acyl-carrier protein (R10115, EC 2.3.1.179). Catalysed by 3-oxoacyl-[acyl-carrier-protein] synthase II: fabF (ACPT9Q_10090).
* Glutaryl-[acp] methyl ester => 3-Ketopimeloyl-[acp] methyl ester. Glutaryl-[acp] methyl ester + Malonyl-[acyl-carrier protein] <=> 3-Ketopimeloyl-[acp] methyl ester + CO2 + Acyl-carrier protein (R10119, EC 2.3.1.179). Catalysed by 3-oxoacyl-[acyl-carrier-protein] synthase II: fabF.
* D-Ribose 5-phosphate + D-Glyceraldehyde 3-phosphate + L-Glutamine => Pyridoxal phosphate. D-Ribose 5-phosphate + D-Glyceraldehyde 3-phosphate + L-Glutamine <=> Pyridoxal phosphate + L-Glutamate + 3 H2O + Orthophosphate (R10089, EC 4.3.3.6). Catalysed by pyridoxal 5'-phosphate synthase pdxS subunit: pdxS (ACPT9Q_10520).
* L-Methionine => S-Adenosyl-L-methionine. Orthophosphate + Diphosphate + S-Adenosyl-L-methionine <=> ATP + L-Methionine + H2O (R00177, EC 2.5.1.6). Catalysed by S-adenosylmethionine synthetase: metK (ACPT9Q_00290).
